blankName (saracardoso/Metabolic_Models): Ether lipid metabolism
Organism: Homo sapiens
8 reactions and 40 genes.

1. MAR07598, EC 3.1.3.4
   2-acyl-1-alkyl-sn-glycero-3-phosphate + H2O => 1-alkyl-2-acylglycerol + Pi  (cytosol)
   Genes: PLPP1 or LPIN2 or PLPPR2 or PLPPR4 or PLPPR3 or LPIN3 or LPIN1 or PLPP2 or PLPP5 or PLPP3 or PLPP4
   KEGG R04162; MetaNetX MNXR108700

2. MAR07600, EC 2.7.8.2
   1-alkyl-2-acylglycerol + CDP-choline => 1-radyl-2-acyl-sn-glycero-3-phosphocholine + CMP + H+  (cytosol)
   Genes: CHPT1 or CEPT1
   KEGG R07389; MetaNetX MNXR95531

3. MAR07615, EC 3.1.1.4
   1-radyl-2-acyl-sn-glycero-3-phosphocholine + H2O => 1-organyl-2-lyso-sn-glycero-3-phosphocholine + H+ + fatty acid pool  (cytosol)
   Genes: PLA2G10 or PLA2G3 or PLA2G4C or PLA2G4A or PLA2G2D or PLA2G12A or PLA2G5 or PLA2G12B or PLA2G2F or PLA2G4D or PLB1 or PLA2G4F or JMJD7-PLA2G4B or PLA2G1B or PLAAT3 or PLA2G6 or PLA2G2C or PLA2G4E or PLA2G2A or PLA2G2E or PLA2G4B
   KEGG R07387; MetaNetX MNXR111044

4. MAR07614, EC 2.3.1.23
   1-organyl-2-lyso-sn-glycero-3-phosphocholine + acyl-CoA pool => 1-radyl-2-acyl-sn-glycero-3-phosphocholine + CoA  (cytosol)
   Genes: LPCAT2 or LPCAT3 or LPCAT1 or LPCAT4
   KEGG R03438; MetaNetX MNXR108170 Closed in the default model.

5. MAR07610, EC 2.7.8.2
   1-alkyl-2-acetyl-sn-glycerol + CDP-choline <=> 2-acetyl-1-alkyl-sn-glycero-3-phosphocholine + CMP + H+  (cytosol)
   Genes: CHPT1 or CEPT1
   KEGG R04321; MetaNetX MNXR108810

6. fatty acyl-CoA reduction
   2 H+ + 2 NADPH + acyl-CoA pool => CoA + 2 NADP+ + Hydroxy Alkyl Chain  (peroxisome)
   Genes: FAR2 or FAR1
   MetaNetX MNXR112893

7. MAR07602, EC 2.3.1.23
   1-(1-alkenyl)-sn-glycero-3-phosphoethanolamine + acyl-CoA pool => CoA + O-1-alk-1-enyl-2-acyl-sn-glycero-3-phosphoethanolamine  (cytosol)
   Genes: LPCAT2 or LPCAT3 or LPCAT1 or LPCAT4
   KEGG R04413; MetaNetX MNXR108876 Closed in the default model.

8. MAR07603, EC 3.1.1.4
   H2O + O-1-alk-1-enyl-2-acyl-sn-glycero-3-phosphoethanolamine => 1-(1-alkenyl)-sn-glycero-3-phosphoethanolamine + H+ + fatty acid pool  (cytosol)
   Genes: PLA2G10 or PLA2G3 or PLA2G4C or PLA2G4A or PLA2G2D or PLA2G12A or PLA2G5 or PLA2G12B or PLA2G2F or PLA2G4D or PLB1 or PLA2G4F or JMJD7-PLA2G4B or PLA2G1B or PLAAT3 or PLA2G6 or PLA2G2C or PLA2G4E or PLA2G2A or PLA2G2E or PLA2G4B
   KEGG R07379; MetaNetX MNXR111036 Closed in the default model.

Genes: PLPP1, LPIN2, PLPPR2, PLPPR4, PLPPR3, LPIN3, LPIN1, PLPP2, PLPP5, PLPP3, PLPP4, CHPT1, CEPT1, LPCAT2, LPCAT3, LPCAT1, LPCAT4, PLA2G10, PLA2G3, PLA2G4C, PLA2G4A, PLA2G2D, PLA2G12A, PLA2G5, PLA2G12B, PLA2G2F, PLA2G4D, PLB1, PLA2G4F, JMJD7-PLA2G4B, PLA2G1B, PLAAT3, PLA2G6, PLA2G2C, PLA2G4E, PLA2G2A, PLA2G2E, PLA2G4B, FAR2, FAR1